# Cardiolipin Biosynthesis CL(16:1(9Z)/16:1(9Z)/16:1(9Z)/18:2(9Z,11Z)) (SMP0209744)

Organism: Homo sapiens
Category: Metabolite Pathway / Metabolic

## Description
Cardiolipin (CL) is an important component of the inner mitochondrial membrane where it constitutes about 20% of the total lipid composition. It is essential for the optimal function of numerous enzymes that are involved in mitochondrial energy metabolism (Wikipedia). Cardiolipin biosynthesis occurs mainly in the mitochondria, but there also exists an alternative synthesis route for CDP-diacylglycerol that takes place in the endoplasmic reticulum. This second route may supplement this pathway. All membrane-localized enzymes are coloured dark green in the image. First, dihydroxyacetone phosphate (or glycerone phosphate) from glycolysis is used by the cytosolic enzyme glycerol-3-phosphate dehydrogenase [NAD(+)] to synthesize sn-glycerol 3-phosphate. Second, the mitochondrial outer membrane enzyme glycerol-3-phosphate acyltransferase esterifies an acyl-group to the sn-1 position of sn-glycerol 3-phosphate to form 1-acyl-sn-glycerol 3-phosphate (lysophosphatidic acid or LPA). Third, the enzyme 1-acyl-sn-glycerol-3-phosphate acyltransferase converts LPA into phosphatidic acid (PA or 1,2-diacyl-sn-glycerol 3-phosphate) by esterifying an acyl-group to the sn-2 position of the glycerol backbone. PA is then transferred to the inner mitochondrial membrane to continue cardiolipin synthesis. Fourth, magnesium-dependent phosphatidate cytidylyltransferase catalyzes the conversion of PA into CDP-diacylglycerol. Fifth, CDP-diacylglycerol--glycerol-3-phosphate 3-phosphatidyltransferase synthesizes phosphatidylglycerophosphate (PGP). Sixth, phosphatidylglycerophosphatase and protein-tyrosine phosphatase dephosphorylates PGP to form phosphatidylglycerol (PG). Last, cardiolipin synthase catalyzes the synthesis of cardiolipin by transferring a phosphatidyl group from a second CDP-diacylglycerol to PG. It requires a divalent metal cation cofactor.

## References
PMID 16678169, PMID 21173190, PMID 22409430, PMID 18238778, PMID 16460752, PMID 24549054, PMID 7772607, PMID 14702039, PMID 17974005